. (ModelSEED/MicrobiomeNotebooks): Sulfur metabolism
Organism: Ruminococcus flavefaciens
3 reactions and 2 genes.
The model file names no subsystems; reactions are grouped by the subsystem or pathway that their identifiers have in BiGG, VMH, KEGG or MetaCyc, so a group may be only a fragment of its pathway.

1. thiosulfate:cyanide sulfurtranserase (rxn01416_c0), EC 2.8.1.1
   HCN + H2S2O3 <-> H+ + Sulfite + Thiocyanate  (cytosol)
   Genes: KAAOMA_02210

2. adenosine 3',5'-bisphosphate,sulfite:oxidized-thioredoxin oxidoreductase (3'-phosphoadenosine-5'-phosphosulfate -forming) (rxn05239_c0), EC 1.8.4.8
   3-phosphoadenylylsulfate + trdrd -> Adenosine 3-5-bisphosphate + H+ + Sulfite + trdox  (cytosol)
   Genes: KAAOMA_07785

3. AMP,sulfite:acceptor oxidoreductase (adenosine-5'-phosphosulfate-forming) (rxn11934_c0), EC 1.8.99.2
   APS + FADH2 -> FAD + AMP + 2 H+ + Sulfite  (cytosol)

Genes: KAAOMA_02210, KAAOMA_07785